One subsystem of AGORA2 Salmonella enterica subsp enterica serovar Agona str 03 O 05, a genome-scale metabolic model of Salmonella enterica subsp enterica serovar Agona str 03 O 05, version 2.01: 44 reactions and 67 genes.

1. 1-Pyrroline-4-hydroxy-2-carboxylate aminohydrolase (decyclizing), EC 3.5.4.22
   1-Pyrroline-4-hydroxy-2-carboxylate + H2O + H+ ⇌ 2,5-Dioxopentanoate + Ammonium  (cytosol)
   Genes: SA03_RS16455

2. 5-deoxyadenosine nuclosidase
   5-Deoxyadenosine + H2O → 5-deoxyribose + Adenine  (cytosol)

3. acetylornithine transaminase, EC 2.6.1.11
   N(2)-acetyl-L-ornithine + 2-Oxoglutarate ⇌ 2-acetamido-5-oxopentanoate + L-glutamate  (cytosol)
   Genes: 1265636.3.3394_7.peg

4. glutamate 5-kinase, EC 2.7.2.11
   ATP + L-glutamate → ADP + L-Glutamate 5-phosphate  (cytosol)
   Genes: 1265636.3.4114.peg

5. Glutamate-5-semialdehyde dehydrogenase, reversible, EC 1.2.1.41
   L-Glutamate 5-phosphate + H+ + NADPH ⇌ L-Glutamate 5-semialdehyde + NADP+ + phosphate  (cytosol)
   Genes: SA03_RS25585

6. ornithine transacetylase, EC 2.3.1.35
   N(2)-acetyl-L-ornithine + L-glutamate ⇌ N-acetyl-L-glutamate(2-) + Ornithine  (cytosol)
   Genes: 1265636.3.3393.peg

7. acetylglutamate kinase, EC 2.7.2.8
   N-acetyl-L-glutamate(2-) + ATP → N-acetyl-L-gamma-glutamyl phosphate(3-) + ADP  (cytosol)
   Genes: (WP_001068660.1 or SA03_RS22505) or (SA03_RS22505 or WP_001068660.1)

8. L-Arginine:glycine amidinotransferase
   4-Aminobutanoate + L-arginine ⇌ 4-Guanidinobutanoate + Ornithine  (cytosol)
   Genes: SA03_RS18640 or WP_000130175.1 or SA03_RS22475 or SA03_RS23740

9. 4-Guanidinobutanoate amidinohydrolase
   4-Guanidinobutanoate + H2O ⇌ 4-Aminobutanoate + Urea  (cytosol)
   Genes: WP_001180680.1 or SA03_RS11830

10. Adenosylmethionine Decarboxylase, EC 4.1.1.50
   S-Adenosyl-L-methionine + H+ → S-Adenosylmethioninamine + CO2  (cytosol)
   Genes: SA03_RS26265

11. allophanate hydrolase, EC 3.5.1.54
   Allophanate + H2O + 3 H+ → 2 CO2 + 2 Ammonium  (cytosol)
   Genes: SA03_RS14320 and SA03_RS14325

12. amidase, EC 3.5.1.4
   4-Guanidinobutanamide + H2O → 4-Guanidinobutanoate + Ammonium  (cytosol)
   Genes: SA03_RS25515

13. amidase, EC 3.5.1.4
   H2O + 2-Phenylacetamide → Ammonium + phenylacetate  (cytosol)
   Genes: SA03_RS25515

14. amidase, EC 3.5.1.4
   Acetamide + H2O → Acetate + Ammonium  (cytosol)
   Genes: SA03_RS25515

15. amidase, EC 3.5.1.4
   Acrylamide + H2O → acrylate + Ammonium  (cytosol)
   Genes: SA03_RS25515

16. Arginine deiminase, EC 3.5.3.6
   L-arginine + H2O → L-citrulline + Ammonium  (cytosol)
   Genes: (WP_000410847.1 or SA03_RS27010) or (SA03_RS27010 or WP_000410847.1)

17. arginine decarboxylase, EC 4.1.1.19
   L-arginine + H+ → agmatinium(2+) + CO2  (cytosol)
   Genes: SA03_RS12025 or SA03_RS08510 or (WP_001278580.1 or WP_000978690.1)

18. agmatinase, EC 3.5.3.11
   agmatinium(2+) + H2O → Putrescine + Urea  (cytosol)
   Genes: SA03_RS08465 or WP_000105550.1

19. Spermidine:putrescine 4-aminobutyltransferase
   Putrescine + Spermidine ⇌ trimethylenediaminium + Homospermidine  (cytosol)
   Genes: WP_000197213.1 or SA03_RS22425

20. Putrescine:putrescine 4-aminobutyltransferase (ammonia-forming)
   2 Putrescine ⇌ Homospermidine + Ammonium  (cytosol)
   Genes: WP_000197213.1 or SA03_RS22425

21. Putrescine Transaminase, EC 2.6.1.29
   2-Oxoglutarate + Putrescine → 4-Aminobutanal + L-glutamate  (cytosol)
   Genes: WP_000581214.1 or SA03_RS26470

22. Arginine racemase
   L-arginine ⇌ D-arginine  (cytosol)
   Genes: SA03_RS21480 or SA03_RS09995

23. Arginine succinyltransferase, EC 2.3.1.109
   L-arginine + Succinyl-CoA → CoA + H+ + N2-Succinyl-L-arginine  (cytosol)
   Genes: SA03_RS19480 or WP_001263885.1

24. Succinylarginine dihydrolase, EC 2.6.1.69
   2 H2O + 2 H+ + N2-Succinyl-L-arginine → CO2 + 2 Ammonium + N2-Succinyl-L-ornithine  (cytosol)
   Genes: (WP_000123949.1 or SA03_RS19470) or (SA03_RS27010 or WP_000410847.1)

25. Succinylornithine transaminase, EC 2.6.1.81
   2-Oxoglutarate + N2-Succinyl-L-ornithine → L-glutamate + N2-Succinyl-L-glutamate 5-semialdehyde  (cytosol)
   Genes: SA03_RS19485

26. Succinylglutamic semialdehyde dehydrogenase, EC 1.2.1.71
   H2O + NAD+ + N2-Succinyl-L-glutamate 5-semialdehyde → 2 H+ + NADH + N2-Succinyl-L-glutamate  (cytosol)
   Genes: SA03_RS19475

27. Succinylglutamate desuccinylase, EC 3.5.1.96
   H2O + N2-Succinyl-L-glutamate → L-glutamate + Succinate  (cytosol)
   Genes: (WP_000368450.1 or SA03_RS19465) or (SA03_RS19465 or WP_000368450.1)

28. Carbamate kinase, EC 2.7.2.2
   ATP + CO2 + Ammonium ⇌ ADP + Carbamoyl phosphate + 2 H+  (cytosol)
   Genes: WP_000428749.1 or WP_000855343.1 or SA03_RS15890 or SA03_RS27015

29. N-acetylornithine carbamoyltransferase, EC 2.1.3.9
   N(2)-acetyl-L-ornithine + Carbamoyl phosphate → N-Acetyl-L-citrulline + phosphate  (cytosol)
   Genes: WP_000087326.1 or SA03_RS18645 or WP_000098645.1 or SA03_RS08455 or WP_000593034.1

30. Creatinine iminohydrolase
   creatinine + H2O + H+ ⇌ N-Methylhydantoin + Ammonium  (cytosol)
   Genes: SA03_RS17945 or WP_001176284.1

31. L-Erythro-4-Hydroxyglutamate:2-Oxoglutarate Aminotransferase, EC 2.6.1.1
   2-Oxoglutarate + erythro-4-hydroxy-L-glutamate(1-) → 4-hydroxy-2-oxoglutarate(2-) + L-glutamate  (cytosol)
   Genes: SA03_RS19000 or WP_000462653.1

32. 2-dehydro-3-deoxy-phosphogluconate aldolase, EC 4.1.2.14
   4-hydroxy-2-oxoglutarate(2-) ⇌ glyoxylate + Pyruvate  (cytosol)
   Genes: ((SA03_RS13010 or SA03_RS27110 or SA03_RS15020) and SA03_RS13010) or (SA03_RS27110 or SA03_RS15020 or SA03_RS13010)

33. gamma-glutamyl-gamma aminobutyric acid dehydrogenase, EC 1.2.1.-
   gamma-glutamyl-gamma-butyraldehyde + H2O + NADP+ ⇌ gamma-glutamyl-gamma aminobutyric acid + 2 H+ + NADPH  (cytosol)
   Genes: SA03_RS10970 or WP_000799940.1 or WP_001289141.1

34. Gamma-glutamyl-gamma aminobutyric acid dehydrogenase, NAD, EC 1.2.1.-
   gamma-glutamyl-gamma-butyraldehyde + H2O + NAD+ ⇌ gamma-glutamyl-gamma aminobutyric acid + 2 H+ + NADH  (cytosol)
   Genes: SA03_RS10970 or WP_000799940.1 or WP_001289141.1

35. S-Adenosyl-L-methionine:[myelin-basic-protein]-arginine N-omega methyltransferase
   S-Adenosyl-L-methionine + [Myeline basic protein] L-arginine ⇌ S-Adenosyl-L-homocysteine + H+ + [Myeline basic protein] N(omega)-methyl-L-arginine  (cytosol)
   Genes: WP_000095952.1

36. methylthioadenosine nucleosidase, EC 3.2.2.16
   5-Methylthioadenosine + H2O → 5-Methylthio-D-ribose + Adenine  (cytosol)
   Genes: SA03_RS27835 and SA03_RS27835

37. L-ProlineNADP+ 5-oxidoreductase, EC 1.5.1.2
   NADP+ + L-proline ⇌ 1-Pyrroline-5-carboxylate + 2 H+ + NADPH  (cytosol)
   Genes: WP_000412193.1 or SA03_RS16595

38. L-ProlineNAD+ 5-Oxidoreductase, EC 1.5.1.2, 1.5.99.8
   NAD+ + L-proline → 1-Pyrroline-5-carboxylate + 2 H+ + NADH  (cytosol)
   Genes: WP_000412193.1 or SA03_RS16595

39. Proline Dehydrogenase, EC 1.5.-.-, 1.5.99.8
   FAD + L-proline → 1-Pyrroline-5-carboxylate + FADH2 + H+  (cytosol)
   Genes: SA03_RS19335

40. Proline dehydrogenase (trans-4-Hydroxy-L-proline), EC 1.5.99.8
   trans-4-hydroxy-L-proline + FAD ⇌ L-1-Pyrroline-3-hydroxy-5-carboxylate + FADH2 + H+  (cytosol)
   Genes: SA03_RS19335

41. Glutathionylspermidine amidase, EC 3.5.1.78
   Glutathionylspermidine + H2O → Reduced glutathione + Spermidine  (cytosol)
   Genes: SA03_RS24120

42. Glutathionylspermidine synthetase, EC 6.3.1.8
   ATP + Reduced glutathione + Spermidine → ADP + Glutathionylspermidine + H+ + phosphate  (cytosol)
   Genes: SA03_RS24120 or WP_000442833.1

43. Spermidine acetyltransferase, EC 2.3.1.57
   Acetyl-CoA + Spermidine → N(1)-acetylspermidinium(2+) + CoA + H+  (cytosol)
   Genes: SA03_RS16895 or WP_000199997.1

44. Spermidine acetyltransferase (N8), EC 2.3.1.57, 2.6.1.29
   Acetyl-CoA + Spermidine → CoA + H+ + N(8)-acetylspermidinium(2+)  (cytosol)
   Genes: WP_000199997.1 or SA03_RS16895

Genes: SA03_RS16455, WP_001180680.1, SA03_RS11830, WP_001068660.1, SA03_RS22505, WP_000087326.1, SA03_RS18645, WP_000098645.1, SA03_RS08455, WP_000593034.1, 1265636.3.3394_7.peg, SA03_RS26265, SA03_RS08465, WP_000105550.1, SA03_RS14320, SA03_RS14325, SA03_RS25515, SA03_RS18640, WP_000130175.1, SA03_RS22475, SA03_RS23740, WP_000410847.1, SA03_RS27010, SA03_RS12025, SA03_RS08510, WP_001278580.1, WP_000978690.1, SA03_RS21480, SA03_RS09995, SA03_RS19480, WP_001263885.1, WP_000428749.1, WP_000855343.1, SA03_RS15890, SA03_RS27015, SA03_RS17945, WP_001176284.1, SA03_RS13010, SA03_RS27110, SA03_RS15020, SA03_RS19000, WP_000462653.1, SA03_RS25585, SA03_RS10970, WP_000799940.1, WP_001289141.1, 1265636.3.4114.peg, SA03_RS24120, WP_000442833.1, WP_000095952.1, SA03_RS27835, 1265636.3.3393.peg, WP_000412193.1, SA03_RS16595, SA03_RS19335, WP_000197213.1, SA03_RS22425, WP_000581214.1, SA03_RS26470, WP_000123949.1, SA03_RS19470, WP_000368450.1, SA03_RS19465, SA03_RS19475, SA03_RS19485, SA03_RS16895, WP_000199997.1

Subsystem: Arginine and proline metabolism